(bigg2-saur)-(iSB619).seqplus (SystemsBioinformatics/metadraft): Nucleotide Metabolism
Organism: an organism or community that the file does not name
3 reactions and 3 genes.

reaction | equation | compartment | EC | gene rule | PMID
Uridylate kinase (dUMP) | DUMP + ATP ⇌ ADP + DUDP | cytosol | 2.7.4.13, 2.7.4.4, 2.7.4.9 | SA_RS06240 | -
GMP reductase | Nicotinamide adenine dinucleotide phosphate - reduced + GMP + 2 H+ → Nicotinamide adenine dinucleotide phosphate + Ammonium + IMP | cytosol | 1.7.1.7 | SA_RS06660 | -
Xanthine phosphoribosyltransferase | 5-Phospho-alpha-D-ribose 1-diphosphate + Xanthine → Diphosphate + Xanthosine 5'-phosphate | cytosol | 2.4.2.22, 2.4.2.8 | SA_RS02135 | -

Genes: SA_RS06240, SA_RS06660, SA_RS02135